One subsystem of SRR9206100.asm1 (Gibbons-Lab/2021_microbiome_course_data), a genome-scale metabolic model of an organism or community that the file does not name: 5 reactions and 4 genes.
The model file names no subsystems; reactions are grouped by the subsystem or pathway that their identifiers have in BiGG, VMH, KEGG or MetaCyc, so a group may be only a fragment of its pathway.

1. Allantoinase, EC 3.5.2.5
   Allantoin + H2O => Allantoate + H+  (cytosol)
   Genes: k141_81_77

2. Glutamate dehydrogenase (NAD), EC 1.4.1.2, 1.4.1.3, 1.4.1.4
   L-Glutamate + H2O + Nicotinamide adenine dinucleotide <=> 2-Oxoglutarate + 2 H+ + Nicotinamide adenine dinucleotide - reduced + Ammonia  (cytosol)
   Genes: k141_81_122

3. Glycine cleavage system, cytosol, EC 1.4.4.2, 1.8.1.4, 2.1.2.10
   CO2 + 5,10-Methylenetetrahydrofolate + Nicotinamide adenine dinucleotide - reduced + Ammonium => Glycine + Nicotinamide adenine dinucleotide + 5,6,7,8-Tetrahydrofolate  (cytosol)
   Genes: k141_127_38

4. NADH:flavorubredoxin oxidoreductase, EC 1.7.1.14
   H+ + Nicotinamide adenine dinucleotide - reduced + 2 Nitric oxide => H2O + Nitrous oxide + Nicotinamide adenine dinucleotide  (cytosol)
   Genes: k141_48_17

5. Ureidoglycolate hydrolase, EC 3.5.1.116, 3.5.3.19
   H2O + 2 H+ + (-)-Ureidoglycolate => CO2 + Glyoxylate + 2 Ammonium  (cytosol)

Genes: k141_81_77, k141_81_122, k141_127_38, k141_48_17

Subsystem: Nitrogen metabolism